Chloroalkane and chloroalkene degradation in Francisella tularensis subsp. tularensis WY96-3418
Subsystem of 418136.12 (emmamglass/PATHGENN), a genome-scale metabolic model of Francisella tularensis subsp. tularensis WY96-3418. It holds 8 reactions and 5 genes.
The model file names no subsystems; reactions are grouped by the subsystem or pathway that their identifiers have in BiGG, VMH, KEGG or MetaCyc, so a group may be only a fragment of its pathway.
Identifiers like dia:Dtpsy_1592 are KEGG genes, often of other species, which seem to stand in for this genome's matching genes.

1. cis-1,3-Dichloropropene chlorohydrolase (rxn03669_c), EC 3.8.1.5
   cis-1,3-Dichloropropene + H2O ⇌ cis-3-Chloro-2-propene-1-ol + H+ + Cl-  (cytosol)
   Genes: dia:Dtpsy_1592

2. 1,2-Dichloroethane halidohydrolase (rxn03596_c), EC 3.8.1.5
   Dutch liquid + H2O ⇌ 2-Chloroethanol + H+ + Cl-  (cytosol)
   Genes: dia:Dtpsy_1592

3. trans-1,3-Dichloropropene chlorohydrolase (rxn03668_c), EC 3.8.1.5
   trans-1,3-Dichloropropene + H2O ⇌ trans-3-Chloro-2-propene-1-ol + H+ + Cl-  (cytosol)
   Genes: dia:Dtpsy_1592

4. 2-Chloroethanol:Cytochrome C Oxidoreductase (rxn03597_c), EC 1.1.2.8
   Pyrroloquinoline-quinone + 2-Chloroethanol → 2-Chloroethanal + PQQH2  (cytosol)
   Genes: mars:A8C75_12620

5. Chloroacetaldehyde:NAD+ oxidoreductase (rxn03598_c), EC 1.2.1.-, 1.2.1.3
   2-Chloroethanal + H2O + NAD ⇌ Chloroacetic acid + NADH + 2 H+  (cytosol)
   Genes: ftw:FTW_0988

6. cis-3-Chloro-2-propene-1-ol:NAD+ oxidoreductase (rxn14089_c), EC 1.1.1.1
   NAD + cis-3-Chloro-2-propene-1-ol ⇌ NADH + H+ + cis-3-Chloroallyl aldehyde  (cytosol)
   Genes: ftm:FTM_0472

7. rxn06890 (rxn06890_c), EC 1.2.1.3
   cis-3-Chloroallyl aldehyde + H2O → cis-3-Chloroacrylic acid + 3 H+  (cytosol)
   Genes: ftw:FTW_0988

8. Reduced Ferredoxin:Acetylene Oxidoreductase (Atp-Hydrolysing) (rxn06926_c), EC 1.18.6.1
   Ethyne + H2O + ATP + H+ + Reducedferredoxin ⇌ Ethylene + ADP + Phosphate + Oxidizedferredoxin  (cytosol)
   Genes: blab:EYS05_10065

Genes: dia:Dtpsy_1592, blab:EYS05_10065, ftw:FTW_0988, mars:A8C75_12620, ftm:FTM_0472